KBase model GCF_000093165.1: Peptidoglycan biosynthesis
Organism: Blattabacterium sp. (Periplaneta americana) str. BPLAN
5 reactions and 3 genes.
The model file names no subsystems; reactions are grouped by the subsystem or pathway that their identifiers have in BiGG, VMH, KEGG or MetaCyc, so a group may be only a fragment of its pathway.

- H2O + Bactoprenyl diphosphate → Phosphate + 2 H+ + Undecaprenylphosphate in the cytosol. Undecaprenyl-diphosphate phosphohydrolase (EC 3.6.1.27), encoded by BPLAN_RS01405. KEGG R05627.
- Undecaprenylphosphate + UDPMurAc(oyl-L-Ala-D-gamma-Glu-L-Lys-D-Ala-D-Ala) ⇌ UMP + MurAc(oyl-L-Ala-D-gamma-Glu-L-Lys-D-Ala-D-Ala)-diphospho- undecaprenol in the cytosol. UDPMurAc(oyl-L-Ala-D-gamma-Glu-L-Lys-D-Ala-D-Ala):undecaprenyl-phosphate phospho-N-acetylmuramoyl-pentapeptide-transferase (EC 2.7.8.13), encoded by BPLAN_RS01270. KEGG R05629.
- Undecaprenylphosphate + UDP-N-acetylmuramoyl-L-alanyl-D-glutamyl-6-carboxy-L-lysyl-D-alanyl- D-alanine ⇌ UMP + Undecaprenyl-diphospho-N-acetylmuramoyl-L-alanyl-D-glutamyl-meso-2-6-diaminopimeloyl-D-alanyl-D-alanine in the cytosol. UDP-N-acetylmuramoyl-L-alanyl-gamma-D-glutamyl-meso-2,6-diaminopimeloyl-D-alanyl-D-alanine:undecaprenyl-phosphate phospho-N-acetylmuramoyl-pentapeptide-transferase (EC 2.7.8.13), encoded by BPLAN_RS01270. KEGG R05630.
- UDP-N-acetylglucosamine + Undecaprenyl-diphospho-N-acetylmuramoyl-L-alanyl-D-glutamyl-meso-2-6-diaminopimeloyl-D-alanyl-D-alanine ⇌ UDP + Undecaprenyl-diphospho-N-acetylmuramoyl--N-acetylglucosamine-L-ala-D-glu-meso-2-6-diaminopimeloyl-D-ala-D-ala in the cytosol. UDP-N-acetyl-D-glucosamine:undecaprenyl-diphospho-N-acetylmuramoyl-L-alanyl-gamma-D-glutamyl-meso-2,6-diaminopimeloyl-D-alanyl-D-alanine 4-beta-N-acetylglucosaminlytransferase (EC 2.4.1.227), encoded by BPLAN_RS01285. KEGG R05032.
- UDP-N-acetylglucosamine + MurAc(oyl-L-Ala-D-gamma-Glu-L-Lys-D-Ala-D-Ala)-diphospho- undecaprenol ⇌ UDP + Undecaprenyl-diphospho-N-acetylmuramoyl-(N-acetylglucosamine)-L-alanyl-gamma-D-glutamyl-L-lysyl-D-alanyl-D-alanine in the cytosol. UDP-N-acetyl-D-glucosamine:N-acetyl-alpha-D-muramyl(oyl-L-Ala-gamma-D-Glu-L-Lys-D-Ala-D-Ala)-diphosphoundecaprenol 4-beta-N-acetylglucosaminlytransferase (EC 2.4.1.227), encoded by BPLAN_RS01285. KEGG R05662.